# Cardiolipin Biosynthesis CL(18:4(6Z,9Z,12Z,15Z)/18:4(6Z,9Z,12Z,15Z)/18:1(9Z)/14:0) (SMP0298171)

Organism: Mus musculus
Category: Metabolite Pathway / Metabolic

## Reactions among these elements
1. Dihydroxyacetone phosphate + NADH => Glycerol 3-phosphate + NAD; catalysed by Glycerol-3-phosphate dehydrogenase [NAD(+)], cytoplasmic (Gpd1)
2. Stearidonoyl-CoA + Glycerol 3-phosphate => Coenzyme A + LysoPA(18:4(6Z,9Z,12Z,15Z)/0:0); catalysed by Glycerol-3-phosphate acyltransferase (Gpam)
3. LysoPA(18:4(6Z,9Z,12Z,15Z)/0:0) + Stearidonoyl-CoA => Coenzyme A + PA(18:4(6Z,9Z,12Z,15Z)/18:4(6Z,9Z,12Z,15Z)); catalysed by 1-Acyl-sn-glycerol-3-phosphate acyltransferase epsilon

## Proteins
Glycerol-3-phosphate dehydrogenase [NAD(+)], cytoplasmic (Gpd1, P13707); Glycerol-3-phosphate dehydrogenase [NAD(+)], cytoplasmic (Gpd1, Q5DTS5); 1-Acyl-sn-glycerol-3-phosphate acyltransferase epsilon (Agpat5, Q9D1E8); 1-acyl-sn-glycerol-3-phosphate acyltransferase epsilon (Agpat5, Q8CGN6); Phosphatidate cytidylyltransferase 2 (Cds2, Q99L43); Phosphatidate cytidylyltransferase 2 (Cds2, Q6NSU1); CDP-diacylglycerol--glycerol-3-phosphate 3-phosphatidyltransferase, mitochondrial (Pgs1, Q8BHF7); CDP-diacylglycerol--glycerol-3-phosphate 3-phosphatidyltransferase, mitochondrial (Pgs1, Q8R4R7); Phosphatidylglycerophosphatase and protein-tyrosine phosphatase 1 (Ptpmt1, Q66GT5); Phosphatidylglycerophosphatase and protein-tyrosine phosphatase 1 (Ptpmt1, Q9D622); Glycerol-3-phosphate acyltransferase; Cardiolipin synthase

## Genes in the diagram
Gpam, Crls1

## Metabolites
CDP-DG(18:1(9Z)/14:0); Coenzyme A; Cytidine monophosphate; Cytidine triphosphate; Dihydroxyacetone phosphate; Glycerol 3-phosphate; Hydrogen Ion; LysoPA(18:4(6Z,9Z,12Z,15Z)/0:0); NAD; NADH; PA(18:4(6Z,9Z,12Z,15Z)/18:4(6Z,9Z,12Z,15Z)); PG(16:0/16:0); Phosphate; Pyrophosphate; Stearidonoyl-CoA; Water

## Summary
Cardiolipin (CL) is an important component of the inner mitochondrial membrane where it constitutes about 20% of the total lipid composition. It is essential for the optimal function of numerous enzymes that are involved in mitochondrial energy metabolism (Wikipedia). Cardiolipin biosynthesis occurs mainly in the mitochondria, but there also exists an alternative synthesis route for CDP-diacylglycerol that takes place in the endoplasmic reticulum. This second route may supplement this pathway. All membrane-localized enzymes are coloured dark green in the image. First, dihydroxyacetone phosphate (or glycerone phosphate) from glycolysis is used by the cytosolic enzyme glycerol-3-phosphate dehydrogenase [NAD(+)] to synthesize sn-glycerol 3-phosphate. Second, the mitochondrial outer membrane enzyme glycerol-3-phosphate acyltransferase esterifies an acyl-group to the sn-1 position of sn-glycerol 3-phosphate to form 1-acyl-sn-glycerol 3-phosphate (lysophosphatidic acid or LPA). Third, the enzyme 1-acyl-sn-glycerol-3-phosphate acyltransferase converts LPA into phosphatidic acid (PA or 1,2-diacyl-sn-glycerol 3-phosphate) by esterifying an acyl-group to the sn-2 position of the glycerol backbone. PA is then transferred to the inner mitochondrial membrane to continue cardiolipin synthesis. Fourth, magnesium-dependent phosphatidate cytidylyltransferase catalyzes the conversion of PA into CDP-diacylglycerol. Fifth, CDP-diacylglycerol--glycerol-3-phosphate 3-phosphatidyltransferase synthesizes phosphatidylglycerophosphate (PGP). Sixth, phosphatidylglycerophosphatase and protein-tyrosine phosphatase dephosphorylates PGP to form phosphatidylglycerol (PG). Last, cardiolipin synthase catalyzes the synthesis of cardiolipin by transferring a phosphatidyl group from a second CDP-diacylglycerol to PG. It requires a divalent metal cation cofactor.

## References
PMID 3027100, PMID 3755721, PMID 3015943, PMID 1721057, PMID 16682971, PMID 16141072